Metabolic pathways - Rahnella sikkimica (part 1 of 9)
KEGG pathway rox01100
Organism: Rahnella sikkimica (Prokaryotes > Bacteria > Enterobacteria > Rahnella)
The steps and any description are KEGG's general ones. This genome's genes are matched to them by orthology.
Class: Pathway map

## Fatty acid biosynthesis, elongation (module M00083, complete in this genome)
(1) Acetyl-[acyl-carrier protein] + Malonyl-[acyl-carrier protein] <=> Acetoacetyl-[acp]. Acetyl-[acyl-carrier protein] + Malonyl-[acyl-carrier protein] <=> Acetoacetyl-[acp] + CO2 + Acyl-carrier protein (R04355, EC 2.3.1.179, 2.3.1.41). Catalysed by 3-oxoacyl-[acyl-carrier-protein] synthase I: BV494_01390; 3-oxoacyl-[acyl-carrier-protein] synthase II: BV494_07635, BV494_09710, BV494_17060.
(2) Acetoacetyl-[acp] <=> (3R)-3-Hydroxybutanoyl-[acyl-carrier protein]. (3R)-3-Hydroxybutanoyl-[acyl-carrier protein] + NADP+ <=> Acetoacetyl-[acp] + NADPH + H+ (R04533, EC 1.1.1.100). Catalysed by 3-oxoacyl-[acyl-carrier protein] reductase: BV494_07620, fabG (BV494_09720), BV494_18710, BV494_23135.
(3) (3R)-3-Hydroxybutanoyl-[acyl-carrier protein] <=> But-2-enoyl-[acyl-carrier protein]. (3R)-3-Hydroxybutanoyl-[acyl-carrier protein] <=> But-2-enoyl-[acyl-carrier protein] + H2O (R04428, EC 4.2.1.59). Catalysed by 3-hydroxyacyl-[acyl-carrier protein] dehydratase / trans-2-decenoyl-[acyl-carrier protein] isomerase: BV494_02860; 3-hydroxyacyl-[acyl-carrier-protein] dehydratase: BV494_21325.
(4) But-2-enoyl-[acyl-carrier protein] <=> Butyryl-[acp]. Butyryl-[acp] + NAD+ <=> But-2-enoyl-[acyl-carrier protein] + NADH + H+ (R04429, EC 1.3.1.9). Catalysed by enoyl-[acyl-carrier protein] reductase / trans-2-enoyl-CoA reductase (NAD+): BV494_23565.
(5) Butyryl-[acp] + Malonyl-[acyl-carrier protein] <=> 3-Oxohexanoyl-[acp]. Butyryl-[acp] + Malonyl-[acyl-carrier protein] <=> 3-Oxohexanoyl-[acp] + CO2 + Acyl-carrier protein (R04952, EC 2.3.1.179, 2.3.1.41). Catalysed by 3-oxoacyl-[acyl-carrier-protein] synthase I: BV494_01390; 3-oxoacyl-[acyl-carrier-protein] synthase II: BV494_07635, BV494_09710, BV494_17060.
(6) 3-Oxohexanoyl-[acp] <=> (3R)-3-Hydroxyhexanoyl-[acyl-carrier protein]. (3R)-3-Hydroxyhexanoyl-[acyl-carrier protein] + NADP+ <=> 3-Oxohexanoyl-[acp] + NADPH + H+ (R04953, EC 1.1.1.100). Catalysed by 3-oxoacyl-[acyl-carrier protein] reductase: BV494_07620, fabG, BV494_18710, BV494_23135.
(7) (3R)-3-Hydroxyhexanoyl-[acyl-carrier protein] <=> trans-Hex-2-enoyl-[acp]. (3R)-3-Hydroxyhexanoyl-[acyl-carrier protein] <=> trans-Hex-2-enoyl-[acp] + H2O (R04954, EC 4.2.1.59). Catalysed by 3-hydroxyacyl-[acyl-carrier protein] dehydratase / trans-2-decenoyl-[acyl-carrier protein] isomerase: BV494_02860; 3-hydroxyacyl-[acyl-carrier-protein] dehydratase: BV494_21325.
(8) trans-Hex-2-enoyl-[acp] <=> Hexanoyl-[acp]. Hexanoyl-[acp] + NAD+ <=> trans-Hex-2-enoyl-[acp] + NADH + H+ (R04955, EC 1.3.1.9). Catalysed by enoyl-[acyl-carrier protein] reductase / trans-2-enoyl-CoA reductase (NAD+): BV494_23565.
(9) Hexanoyl-[acp] + Malonyl-[acyl-carrier protein] <=> 3-Oxooctanoyl-[acp]. Hexanoyl-[acp] + Malonyl-[acyl-carrier protein] <=> 3-Oxooctanoyl-[acp] + CO2 + Acyl-carrier protein (R04957, EC 2.3.1.179, 2.3.1.41). Catalysed by 3-oxoacyl-[acyl-carrier-protein] synthase I: BV494_01390; 3-oxoacyl-[acyl-carrier-protein] synthase II: BV494_07635, BV494_09710, BV494_17060.
(10) 3-Oxooctanoyl-[acp] <=> (3R)-3-Hydroxyoctanoyl-[acyl-carrier protein]. (3R)-3-Hydroxyoctanoyl-[acyl-carrier protein] + NADP+ <=> 3-Oxooctanoyl-[acp] + NADPH + H+ (R04536, EC 1.1.1.100). Catalysed by 3-oxoacyl-[acyl-carrier protein] reductase: BV494_07620, fabG, BV494_18710, BV494_23135.
(11) (3R)-3-Hydroxyoctanoyl-[acyl-carrier protein] <=> trans-Oct-2-enoyl-[acp]. (3R)-3-Hydroxyoctanoyl-[acyl-carrier protein] <=> trans-Oct-2-enoyl-[acp] + H2O (R04537, EC 4.2.1.59). Catalysed by 3-hydroxyacyl-[acyl-carrier protein] dehydratase / trans-2-decenoyl-[acyl-carrier protein] isomerase: BV494_02860; 3-hydroxyacyl-[acyl-carrier-protein] dehydratase: BV494_21325.
(12) trans-Oct-2-enoyl-[acp] <=> Octanoyl-[acp]. Octanoyl-[acp] + NAD+ <=> trans-Oct-2-enoyl-[acp] + NADH + H+ (R04958, EC 1.3.1.9). Catalysed by enoyl-[acyl-carrier protein] reductase / trans-2-enoyl-CoA reductase (NAD+): BV494_23565.
(13) Octanoyl-[acp] + Malonyl-[acyl-carrier protein] <=> 3-Oxodecanoyl-[acp]. Octanoyl-[acp] + Malonyl-[acyl-carrier protein] <=> 3-Oxodecanoyl-[acp] + CO2 + Acyl-carrier protein (R04960, EC 2.3.1.179, 2.3.1.41). Catalysed by 3-oxoacyl-[acyl-carrier-protein] synthase I: BV494_01390; 3-oxoacyl-[acyl-carrier-protein] synthase II: BV494_07635, BV494_09710, BV494_17060.
(14) 3-Oxodecanoyl-[acp] <=> (3R)-3-Hydroxydecanoyl-[acyl-carrier protein]. (3R)-3-Hydroxydecanoyl-[acyl-carrier protein] + NADP+ <=> 3-Oxodecanoyl-[acp] + NADPH (R04534, EC 1.1.1.100). Catalysed by 3-oxoacyl-[acyl-carrier protein] reductase: BV494_07620, fabG, BV494_18710, BV494_23135.
(15) (3R)-3-Hydroxydecanoyl-[acyl-carrier protein] <=> trans-Dec-2-enoyl-[acp]. (3R)-3-Hydroxydecanoyl-[acyl-carrier protein] <=> trans-Dec-2-enoyl-[acp] + H2O (R04535, EC 4.2.1.59). Catalysed by 3-hydroxyacyl-[acyl-carrier protein] dehydratase / trans-2-decenoyl-[acyl-carrier protein] isomerase: BV494_02860; 3-hydroxyacyl-[acyl-carrier-protein] dehydratase: BV494_21325.
(16) trans-Dec-2-enoyl-[acp] <=> Decanoyl-[acp]. Decanoyl-[acp] + NAD+ <=> trans-Dec-2-enoyl-[acp] + NADH + H+ (R04961, EC 1.3.1.9). Catalysed by enoyl-[acyl-carrier protein] reductase / trans-2-enoyl-CoA reductase (NAD+): BV494_23565.
(17) Decanoyl-[acp] + Malonyl-[acyl-carrier protein] <=> 3-Oxododecanoyl-[acp]. Decanoyl-[acp] + Malonyl-[acyl-carrier protein] <=> 3-Oxododecanoyl-[acp] + CO2 + Acyl-carrier protein (R04963, EC 2.3.1.179, 2.3.1.41). Catalysed by 3-oxoacyl-[acyl-carrier-protein] synthase I: BV494_01390; 3-oxoacyl-[acyl-carrier-protein] synthase II: BV494_07635, BV494_09710, BV494_17060.
(18) 3-Oxododecanoyl-[acp] <=> (3R)-3-Hydroxydodecanoyl-[acyl-carrier protein]. (3R)-3-Hydroxydodecanoyl-[acyl-carrier protein] + NADP+ <=> 3-Oxododecanoyl-[acp] + NADPH + H+ (R04964, EC 1.1.1.100). Catalysed by 3-oxoacyl-[acyl-carrier protein] reductase: BV494_07620, fabG, BV494_18710, BV494_23135.
(19) (3R)-3-Hydroxydodecanoyl-[acyl-carrier protein] <=> trans-Dodec-2-enoyl-[acp]. (3R)-3-Hydroxydodecanoyl-[acyl-carrier protein] <=> trans-Dodec-2-enoyl-[acp] + H2O (R04965, EC 4.2.1.59). Catalysed by 3-hydroxyacyl-[acyl-carrier protein] dehydratase / trans-2-decenoyl-[acyl-carrier protein] isomerase: BV494_02860; 3-hydroxyacyl-[acyl-carrier-protein] dehydratase: BV494_21325.
(20) trans-Dodec-2-enoyl-[acp] <=> Dodecanoyl-[acyl-carrier protein]. Dodecanoyl-[acyl-carrier protein] + NAD+ <=> trans-Dodec-2-enoyl-[acp] + NADH + H+ (R04724, EC 1.3.1.9). Catalysed by enoyl-[acyl-carrier protein] reductase / trans-2-enoyl-CoA reductase (NAD+): BV494_23565.
(21) Dodecanoyl-[acyl-carrier protein] + Malonyl-[acyl-carrier protein] <=> 3-Oxotetradecanoyl-[acp]. Dodecanoyl-[acyl-carrier protein] + Malonyl-[acyl-carrier protein] <=> 3-Oxotetradecanoyl-[acp] + CO2 + Acyl-carrier protein (R04726, EC 2.3.1.179, 2.3.1.41). Catalysed by 3-oxoacyl-[acyl-carrier-protein] synthase I: BV494_01390; 3-oxoacyl-[acyl-carrier-protein] synthase II: BV494_07635, BV494_09710, BV494_17060.
(22) 3-Oxotetradecanoyl-[acp] <=> (3R)-3-Hydroxytetradecanoyl-[acyl-carrier protein]. (3R)-3-Hydroxytetradecanoyl-[acyl-carrier protein] + NADP+ <=> 3-Oxotetradecanoyl-[acp] + NADPH + H+ (R04566, EC 1.1.1.100). Catalysed by 3-oxoacyl-[acyl-carrier protein] reductase: BV494_07620, fabG, BV494_18710, BV494_23135.
(23) (3R)-3-Hydroxytetradecanoyl-[acyl-carrier protein] <=> trans-Tetradec-2-enoyl-[acp]. (3R)-3-Hydroxytetradecanoyl-[acyl-carrier protein] <=> trans-Tetradec-2-enoyl-[acp] + H2O (R04568, EC 4.2.1.59). Catalysed by 3-hydroxyacyl-[acyl-carrier protein] dehydratase / trans-2-decenoyl-[acyl-carrier protein] isomerase: BV494_02860; 3-hydroxyacyl-[acyl-carrier-protein] dehydratase: BV494_21325.
(24) trans-Tetradec-2-enoyl-[acp] <=> Tetradecanoyl-[acp]. Tetradecanoyl-[acp] + NAD+ <=> trans-Tetradec-2-enoyl-[acp] + NADH + H+ (R04966, EC 1.3.1.9). Catalysed by enoyl-[acyl-carrier protein] reductase / trans-2-enoyl-CoA reductase (NAD+): BV494_23565.
(25) Tetradecanoyl-[acp] + Malonyl-[acyl-carrier protein] <=> 3-Oxohexadecanoyl-[acp]. Tetradecanoyl-[acp] + Malonyl-[acyl-carrier protein] <=> 3-Oxohexadecanoyl-[acp] + CO2 + Acyl-carrier protein (R04968, EC 2.3.1.179, 2.3.1.41). Catalysed by 3-oxoacyl-[acyl-carrier-protein] synthase I: BV494_01390; 3-oxoacyl-[acyl-carrier-protein] synthase II: BV494_07635, BV494_09710, BV494_17060.
(26) 3-Oxohexadecanoyl-[acp] <=> (3R)-3-Hydroxypalmitoyl-[acyl-carrier protein]. (3R)-3-Hydroxypalmitoyl-[acyl-carrier protein] + NADP+ <=> 3-Oxohexadecanoyl-[acp] + NADPH + H+ (R04543, EC 1.1.1.100). Catalysed by 3-oxoacyl-[acyl-carrier protein] reductase: BV494_07620, fabG, BV494_18710, BV494_23135.
(27) (3R)-3-Hydroxypalmitoyl-[acyl-carrier protein] <=> trans-Hexadec-2-enoyl-[acp]. (3R)-3-Hydroxypalmitoyl-[acyl-carrier protein] <=> trans-Hexadec-2-enoyl-[acp] + H2O (R04544, EC 4.2.1.59). Catalysed by 3-hydroxyacyl-[acyl-carrier protein] dehydratase / trans-2-decenoyl-[acyl-carrier protein] isomerase: BV494_02860; 3-hydroxyacyl-[acyl-carrier-protein] dehydratase: BV494_21325.
(28) trans-Hexadec-2-enoyl-[acp] <=> Hexadecanoyl-[acp]. Hexadecanoyl-[acp] + NAD+ <=> trans-Hexadec-2-enoyl-[acp] + NADH + H+ (R04969, EC 1.3.1.9). Catalysed by enoyl-[acyl-carrier protein] reductase / trans-2-enoyl-CoA reductase (NAD+): BV494_23565.

## Tetrahydrofolate biosynthesis, GTP => THF (module M00126, complete in this genome)
(1) GTP <=> Formamidopyrimidine nucleoside triphosphate. GTP + H2O <=> Formamidopyrimidine nucleoside triphosphate (R00428, EC 3.5.4.16). Catalysed by GTP cyclohydrolase IA: BV494_02395.
(2) Formamidopyrimidine nucleoside triphosphate <=> 2,5-Diaminopyrimidine nucleoside triphosphate. Formamidopyrimidine nucleoside triphosphate + H2O <=> 2,5-Diaminopyrimidine nucleoside triphosphate + Formate (R05046, EC 3.5.4.16). Catalysed by GTP cyclohydrolase IA: BV494_02395.
(3) 2,5-Diaminopyrimidine nucleoside triphosphate <=> 2,5-Diamino-6-(5'-triphosphoryl-3',4'-trihydroxy-2'-oxopentyl)-amino-4-oxopyrimidine (R05048, EC 3.5.4.16). Catalysed by GTP cyclohydrolase IA: BV494_02395.
(4) 2,5-Diamino-6-(5'-triphosphoryl-3',4'-trihydroxy-2'-oxopentyl)-amino-4-oxopyrimidine <=> 7,8-Dihydroneopterin 3'-triphosphate. 7,8-Dihydroneopterin 3'-triphosphate + H2O <=> 2,5-Diamino-6-(5'-triphosphoryl-3',4'-trihydroxy-2'-oxopentyl)-amino-4-oxopyrimidine (R04639, EC 3.5.4.16). Catalysed by GTP cyclohydrolase IA: BV494_02395.
(5) 7,8-Dihydroneopterin 3'-triphosphate <=> Dihydroneopterin phosphate. 7,8-Dihydroneopterin 3'-triphosphate + H2O <=> Dihydroneopterin phosphate + Diphosphate (R04638, EC 3.6.1.67). Catalysed by dihydroneopterin triphosphate diphosphatase: BV494_08275.
(6) Dihydroneopterin phosphate <=> 7,8-Dihydroneopterin. Reaction R04621. No gene is listed for this step.
- Alternative to steps 5-6: 7,8-Dihydroneopterin 3'-triphosphate <=> 7,8-Dihydroneopterin. 7,8-Dihydroneopterin 3'-triphosphate + 3 H2O <=> 7,8-Dihydroneopterin + 3 Orthophosphate (R04620, EC 3.1.3.1). Catalysed by alkaline phosphatase: BV494_07480.
(7) 7,8-Dihydroneopterin <=> 6-(Hydroxymethyl)-7,8-dihydropterin. 7,8-Dihydroneopterin <=> Glycolaldehyde + 6-(Hydroxymethyl)-7,8-dihydropterin (R03504, EC 4.1.2.25). Catalysed by 7,8-dihydroneopterin aldolase/epimerase/oxygenase: folB (BV494_19950).
(8) 6-(Hydroxymethyl)-7,8-dihydropterin <=> 6-Hydroxymethyl-7,8-dihydropterin diphosphate. ATP + 6-(Hydroxymethyl)-7,8-dihydropterin <=> AMP + 6-Hydroxymethyl-7,8-dihydropterin diphosphate (R03503, EC 2.7.6.3). Catalysed by 2-amino-4-hydroxy-6-hydroxymethyldihydropteridine diphosphokinase: BV494_13175.
(9) From the product of step 7: 6-(Hydroxymethyl)-7,8-dihydropterin <=> Dihydropteroate. 6-(Hydroxymethyl)-7,8-dihydropterin + 4-Aminobenzoate <=> Dihydropteroate + H2O (R03066, EC 2.5.1.15). Catalysed by dihydropteroate synthase: BV494_14350.
(10) From the product of step 8: 6-Hydroxymethyl-7,8-dihydropterin diphosphate <=> Dihydropteroate. 6-Hydroxymethyl-7,8-dihydropterin diphosphate + 4-Aminobenzoate <=> Diphosphate + Dihydropteroate (R03067, EC 2.5.1.15). Catalysed by dihydropteroate synthase: BV494_14350.
(11) Dihydropteroate <=> Dihydrofolate. ATP + Dihydropteroate + L-Glutamate <=> ADP + Orthophosphate + Dihydrofolate (R02237, EC 6.3.2.12, 6.3.2.17). Catalysed by dihydrofolate synthase / folylpolyglutamate synthase: BV494_01470.
(12) Dihydrofolate <=> Tetrahydrofolate. Tetrahydrofolate + NAD+ <=> Dihydrofolate + NADH + H+ (R00936, EC 1.5.1.3). Catalysed by dihydrofolate reductase: folA (BV494_13625). Alternatively: Tetrahydrofolate + NADP+ <=> Dihydrofolate + NADPH + H+ (R00939, EC 1.5.1.3). Catalysed by dihydrofolate reductase: folA.

## Citrate cycle (TCA cycle, Krebs cycle) (module M00009, complete in this genome)
(1) Acetyl-CoA + Oxaloacetate <=> Citrate. Citrate + CoA <=> Acetyl-CoA + H2O + Oxaloacetate (R00351, EC 2.3.3.1). Catalysed by citrate synthase: BV494_10875.
(2) Citrate <=> Isocitrate. Citrate <=> cis-Aconitate + H2O (R01325, EC 4.2.1.3). Catalysed by aconitate hydratase: BV494_03820; aconitate hydratase 2 / 2-methylisocitrate dehydratase: BV494_13295. Then: Isocitrate <=> cis-Aconitate + H2O (R01900, EC 4.2.1.3). Catalysed by aconitate hydratase: BV494_03820; aconitate hydratase 2 / 2-methylisocitrate dehydratase: BV494_13295. Alternatively: Citrate <=> Isocitrate (R01324, EC 4.2.1.3). Catalysed by aconitate hydratase: BV494_03820; aconitate hydratase 2 / 2-methylisocitrate dehydratase: BV494_13295.
(3) Isocitrate <=> 2-Oxoglutarate. Isocitrate + NADP+ <=> Oxalosuccinate + NADPH + H+ (R01899, EC 1.1.1.42). Catalysed by isocitrate dehydrogenase: BV494_09535. Then: Oxalosuccinate <=> 2-Oxoglutarate + CO2 (R00268, EC 1.1.1.42). Catalysed by isocitrate dehydrogenase: BV494_09535. Alternatively: Isocitrate + NADP+ <=> 2-Oxoglutarate + CO2 + NADPH + H+ (R00267, EC 1.1.1.42). Catalysed by isocitrate dehydrogenase: BV494_09535.
(4) 2-Oxoglutarate + Enzyme N6-(lipoyl)lysine => [Dihydrolipoyllysine-residue succinyltransferase] S-succinyldihydrolipoyllysine. 2-Oxoglutarate + Thiamin diphosphate <=> 3-Carboxy-1-hydroxypropyl-ThPP + CO2 (R00621, EC 1.2.4.2). Catalysed by 2-oxoglutarate dehydrogenase E1 component: BV494_10850. Then: 3-Carboxy-1-hydroxypropyl-ThPP + Enzyme N6-(lipoyl)lysine <=> [Dihydrolipoyllysine-residue succinyltransferase] S-succinyldihydrolipoyllysine + Thiamin diphosphate (R03316, EC 1.2.4.2). Catalysed by 2-oxoglutarate dehydrogenase E1 component: BV494_10850. Alternatively: 2-Oxoglutarate + Enzyme N6-(lipoyl)lysine <=> [Dihydrolipoyllysine-residue succinyltransferase] S-succinyldihydrolipoyllysine + CO2 (R01700, EC 1.2.4.2). Catalysed by 2-oxoglutarate dehydrogenase E1 component: BV494_10850.
(5) [Dihydrolipoyllysine-residue succinyltransferase] S-succinyldihydrolipoyllysine => Succinyl-CoA + Enzyme N6-(dihydrolipoyl)lysine. Succinyl-CoA + Enzyme N6-(dihydrolipoyl)lysine <=> CoA + [Dihydrolipoyllysine-residue succinyltransferase] S-succinyldihydrolipoyllysine (R02570, EC 2.3.1.61). Catalysed by 2-oxoglutarate dehydrogenase E2 component (dihydrolipoamide succinyltransferase): BV494_10845.
(6) Enzyme N6-(dihydrolipoyl)lysine <=> Enzyme N6-(lipoyl)lysine. Enzyme N6-(dihydrolipoyl)lysine + NAD+ <=> Enzyme N6-(lipoyl)lysine + NADH + H+ (R07618, EC 1.8.1.4). Catalysed by dihydrolipoyl dehydrogenase: BV494_13300.
(7) Succinyl-CoA <=> Succinate. ATP + Succinate + CoA <=> ADP + Orthophosphate + Succinyl-CoA (R00405, EC 6.2.1.5). Catalysed by succinyl-CoA synthetase alpha subunit: BV494_10835; succinyl-CoA synthetase beta subunit: BV494_10840.
(8) Succinate <=> Fumarate. Quinone + Succinate <=> Hydroquinone + Fumarate (R02164, EC 1.3.5.1). Catalysed by succinate dehydrogenase flavoprotein subunit: BV494_10860; succinate dehydrogenase iron-sulfur subunit: sdhB (BV494_10855); succinate dehydrogenase cytochrome b subunit: BV494_10870; succinate dehydrogenase membrane anchor subunit: BV494_10865; succinate dehydrogenase flavoprotein subunit: BV494_14680; succinate dehydrogenase iron-sulfur subunit: BV494_14685; succinate dehydrogenase subunit C: BV494_14690; succinate dehydrogenase subunit D: BV494_14695.
(9) Fumarate <=> (S)-Malate. (S)-Malate <=> Fumarate + H2O (R01082, EC 4.2.1.2). Catalysed by fumarate hydratase, class I: BV494_22200; fumarate hydratase, class II: BV494_06005.
(10) (S)-Malate <=> Oxaloacetate. (S)-Malate + NAD+ <=> Oxaloacetate + NADH + H+ (R00342, EC 1.1.1.37). Catalysed by malate dehydrogenase: BV494_14425. Alternatively: (S)-Malate + Quinone <=> Oxaloacetate + Hydroquinone (R00361, EC 1.1.5.4). Catalysed by malate dehydrogenase (quinone): BV494_16090, BV494_16095.

## De novo purine biosynthesis, PRPP + glutamine => IMP (module M00048, complete in this genome)
(1) 5-Phospho-alpha-D-ribose 1-diphosphate + L-Glutamine <=> 5-Phosphoribosylamine. 5-Phosphoribosylamine + Diphosphate + L-Glutamate <=> L-Glutamine + 5-Phospho-alpha-D-ribose 1-diphosphate + H2O (R01072, EC 2.4.2.14). Catalysed by amidophosphoribosyltransferase: BV494_01485.
(2) 5-Phosphoribosylamine <=> 5'-Phosphoribosylglycinamide. ATP + 5-Phosphoribosylamine + Glycine <=> ADP + Orthophosphate + 5'-Phosphoribosylglycinamide (R04144, EC 6.3.4.13). Catalysed by phosphoribosylamine---glycine ligase: BV494_18430.
(3) 5'-Phosphoribosylglycinamide <=> 5'-Phosphoribosyl-N-formylglycinamide. 10-Formyltetrahydrofolate + 5'-Phosphoribosylglycinamide <=> Tetrahydrofolate + 5'-Phosphoribosyl-N-formylglycinamide (R04325, EC 2.1.2.2). Catalysed by phosphoribosylglycinamide formyltransferase 1: BV494_11475. Alternatively: Formate + ATP + 5'-Phosphoribosylglycinamide <=> ADP + Orthophosphate + 5'-Phosphoribosyl-N-formylglycinamide (R06974, EC 6.3.1.21). Catalysed by phosphoribosylglycinamide formyltransferase 2: BV494_09380.
(4) 5'-Phosphoribosyl-N-formylglycinamide <=> 2-(Formamido)-N1-(5'-phosphoribosyl)acetamidine. ATP + 5'-Phosphoribosyl-N-formylglycinamide + L-Glutamine + H2O <=> ADP + Orthophosphate + 2-(Formamido)-N1-(5'-phosphoribosyl)acetamidine + L-Glutamate (R04463, EC 6.3.5.3). Catalysed by phosphoribosylformylglycinamidine synthase: BV494_12165.
(5) 2-(Formamido)-N1-(5'-phosphoribosyl)acetamidine <=> Aminoimidazole ribotide. ATP + 2-(Formamido)-N1-(5'-phosphoribosyl)acetamidine <=> ADP + Orthophosphate + Aminoimidazole ribotide (R04208, EC 6.3.3.1). Catalysed by phosphoribosylformylglycinamidine cyclo-ligase: BV494_11470.
(6) Aminoimidazole ribotide <=> 5-Carboxyamino-1-(5-phospho-D-ribosyl)imidazole. ATP + Aminoimidazole ribotide + HCO3- <=> ADP + Orthophosphate + 5-Carboxyamino-1-(5-phospho-D-ribosyl)imidazole (R07404, EC 6.3.4.18). Catalysed by 5-(carboxyamino)imidazole ribonucleotide synthase: BV494_11550.
(7) 5-Carboxyamino-1-(5-phospho-D-ribosyl)imidazole <=> 1-(5-Phospho-D-ribosyl)-5-amino-4-imidazolecarboxylate (R07405, EC 5.4.99.18). Catalysed by 5-(carboxyamino)imidazole ribonucleotide mutase: BV494_11545.
(8) 1-(5-Phospho-D-ribosyl)-5-amino-4-imidazolecarboxylate <=> 1-(5'-Phosphoribosyl)-5-amino-4-(N-succinocarboxamide)-imidazole. ATP + 1-(5-Phospho-D-ribosyl)-5-amino-4-imidazolecarboxylate + L-Aspartate <=> ADP + Orthophosphate + 1-(5'-Phosphoribosyl)-5-amino-4-(N-succinocarboxamide)-imidazole (R04591, EC 6.3.2.6). Catalysed by phosphoribosylaminoimidazole-succinocarboxamide synthase: BV494_11415.
(9) 1-(5'-Phosphoribosyl)-5-amino-4-(N-succinocarboxamide)-imidazole <=> 1-(5'-Phosphoribosyl)-5-amino-4-imidazolecarboxamide. 1-(5'-Phosphoribosyl)-5-amino-4-(N-succinocarboxamide)-imidazole <=> Fumarate + 1-(5'-Phosphoribosyl)-5-amino-4-imidazolecarboxamide (R04559, EC 4.3.2.2). Catalysed by adenylosuccinate lyase: BV494_09560.
(10) 1-(5'-Phosphoribosyl)-5-amino-4-imidazolecarboxamide <=> 1-(5'-Phosphoribosyl)-5-formamido-4-imidazolecarboxamide. 10-Formyltetrahydrofolate + 1-(5'-Phosphoribosyl)-5-amino-4-imidazolecarboxamide <=> Tetrahydrofolate + 1-(5'-Phosphoribosyl)-5-formamido-4-imidazolecarboxamide (R04560, EC 2.1.2.3). Catalysed by phosphoribosylaminoimidazolecarboxamide formyltransferase / IMP cyclohydrolase: BV494_18435.
(11) 1-(5'-Phosphoribosyl)-5-formamido-4-imidazolecarboxamide <=> IMP. IMP + H2O <=> 1-(5'-Phosphoribosyl)-5-formamido-4-imidazolecarboxamide (R01127, EC 3.5.4.10). Catalysed by phosphoribosylaminoimidazolecarboxamide formyltransferase / IMP cyclohydrolase: BV494_18435.

## Heme biosynthesis, plants and bacteria, glutamate => heme (module M00121, complete in this genome)
(1) L-Glutamate <=> L-Glutamyl-tRNA(Glu). tRNA(Glu) + L-Glutamate + ATP <=> L-Glutamyl-tRNA(Glu) + Diphosphate + AMP (R05578, EC 6.1.1.17). Catalysed by glutamyl-tRNA synthetase: BV494_00875.
(2) L-Glutamyl-tRNA(Glu) <=> (S)-4-Amino-5-oxopentanoate. L-Glutamyl-tRNA(Glu) + NADPH + H+ <=> (S)-4-Amino-5-oxopentanoate + tRNA(Glu) + NADP+ (R04109, EC 1.2.1.70). Catalysed by glutamyl-tRNA reductase: BV494_05605.
(3) (S)-4-Amino-5-oxopentanoate <=> 5-Aminolevulinate. 5-Aminolevulinate <=> (S)-4-Amino-5-oxopentanoate (R02272, EC 5.4.3.8). Catalysed by glutamate-1-semialdehyde 2,1-aminomutase: BV494_13110.
(4) 5-Aminolevulinate <=> Porphobilinogen. 2 5-Aminolevulinate <=> Porphobilinogen + 2 H2O (R00036, EC 4.2.1.24). Catalysed by porphobilinogen synthase: BV494_08495.
(5) Porphobilinogen <=> Hydroxymethylbilane. 4 Porphobilinogen + H2O <=> Hydroxymethylbilane + 4 Ammonia (R00084, EC 2.5.1.61). Catalysed by hydroxymethylbilane synthase: BV494_17825.
(6) Hydroxymethylbilane <=> Uroporphyrinogen III. Hydroxymethylbilane <=> Uroporphyrinogen III + H2O (R03165, EC 4.2.1.75). Catalysed by uroporphyrinogen-III synthase: BV494_17820.
(7) Uroporphyrinogen III <=> Coproporphyrinogen III. Uroporphyrinogen III <=> Coproporphyrinogen III + 4 CO2 (R03197, EC 4.1.1.37). Catalysed by uroporphyrinogen decarboxylase: BV494_18405.
(8) Coproporphyrinogen III <=> Protoporphyrinogen IX. Coproporphyrinogen III + Oxygen <=> Protoporphyrinogen IX + 2 CO2 + 2 H2O (R03220, EC 1.3.3.3). Catalysed by coproporphyrinogen III oxidase: BV494_00710. Alternatively: Coproporphyrinogen III + 2 S-Adenosyl-L-methionine <=> Protoporphyrinogen IX + 2 CO2 + 2 L-Methionine + 2 5'-Deoxyadenosine (R06895, EC 1.3.98.3). Catalysed by oxygen-independent coproporphyrinogen III oxidase: BV494_16955.
(9) Protoporphyrinogen IX <=> Protoporphyrin. Protoporphyrinogen IX + 3 Quinone <=> Protoporphyrin + 3 Hydroquinone (R09489, EC 1.3.5.3). Catalysed by menaquinone-dependent protoporphyrinogen oxidase: BV494_18255. Alternatively: Protoporphyrinogen IX + 3 Acceptor <=> Protoporphyrin + 3 Reduced acceptor (R12605, EC 1.3.99.-). Catalysed by protoporphyrinogen IX oxidase: BV494_05165.
(10) Protoporphyrin <=> Heme. Protoporphyrin + Fe2+ <=> Heme + 2 H+ (R00310, EC 4.98.1.1). Catalysed by protoporphyrin/coproporphyrin ferrochelatase: BV494_11645.

## Valine/isoleucine biosynthesis, pyruvate => valine / 2-oxobutanoate => isoleucine (module M00019, complete in this genome)
(1) Pyruvate <=> (S)-2-Acetolactate. (S)-2-Acetolactate + CO2 <=> 2 Pyruvate (R00226, EC 2.2.1.6). Catalysed by acetolactate synthase I/II/III large subunit: BV494_13500, BV494_14050, BV494_17660; acetolactate synthase I/III small subunit: BV494_13495; acetolactate synthase II small subunit: BV494_17665.
(2) (S)-2-Acetolactate <=> 3-Hydroxy-3-methyl-2-oxobutanoic acid (R05071, EC 1.1.1.86). Catalysed by ketol-acid reductoisomerase: BV494_17690.
(3) 3-Hydroxy-3-methyl-2-oxobutanoic acid => (R)-2,3-Dihydroxy-3-methylbutanoate. (R)-2,3-Dihydroxy-3-methylbutanoate + NADP+ <=> 3-Hydroxy-3-methyl-2-oxobutanoic acid + NADPH + H+ (R04440, EC 1.1.1.86). Catalysed by ketol-acid reductoisomerase: BV494_17690.
- Alternative to steps 2-3: (S)-2-Acetolactate => (R)-2,3-Dihydroxy-3-methylbutanoate. (R)-2,3-Dihydroxy-3-methylbutanoate + NADP+ <=> (S)-2-Acetolactate + NADPH + H+ (R04439, EC 1.1.1.86). Catalysed by ketol-acid reductoisomerase: BV494_17690.
(4) (R)-2,3-Dihydroxy-3-methylbutanoate <=> 3-Methyl-2-oxobutanoic acid. (R)-2,3-Dihydroxy-3-methylbutanoate <=> 3-Methyl-2-oxobutanoic acid + H2O (R04441, EC 4.2.1.9). Catalysed by dihydroxy-acid dehydratase: BV494_01170, BV494_17675.
(5) 3-Methyl-2-oxobutanoic acid <=> L-Valine. L-Valine + 2-Oxoglutarate <=> 3-Methyl-2-oxobutanoic acid + L-Glutamate (R01214, EC 2.6.1.42). Catalysed by branched-chain amino acid aminotransferase: BV494_17670.
(6) New starting compound: 2-Oxobutanoate <=> (S)-2-Aceto-2-hydroxybutanoate. Pyruvate + 2-Oxobutanoate <=> (S)-2-Aceto-2-hydroxybutanoate + CO2 (R08648, EC 2.2.1.6). Catalysed by acetolactate synthase I/II/III large subunit: BV494_13500, BV494_14050, BV494_17660; acetolactate synthase I/III small subunit: BV494_13495; acetolactate synthase II small subunit: BV494_17665.
(7) (S)-2-Aceto-2-hydroxybutanoate <=> (R)-3-Hydroxy-3-methyl-2-oxopentanoate (R05069, EC 1.1.1.86). Catalysed by ketol-acid reductoisomerase: BV494_17690.
(8) (R)-3-Hydroxy-3-methyl-2-oxopentanoate => (R)-2,3-Dihydroxy-3-methylpentanoate. (R)-2,3-Dihydroxy-3-methylpentanoate + NADP+ <=> (R)-3-Hydroxy-3-methyl-2-oxopentanoate + NADPH + H+ (R05068, EC 1.1.1.86). Catalysed by ketol-acid reductoisomerase: BV494_17690.
(9) (R)-2,3-Dihydroxy-3-methylpentanoate <=> (S)-3-Methyl-2-oxopentanoic acid. (R)-2,3-Dihydroxy-3-methylpentanoate <=> (S)-3-Methyl-2-oxopentanoic acid + H2O (R05070, EC 4.2.1.9). Catalysed by dihydroxy-acid dehydratase: BV494_01170, BV494_17675.
(10) (S)-3-Methyl-2-oxopentanoic acid <=> L-Isoleucine. L-Isoleucine + 2-Oxoglutarate <=> (S)-3-Methyl-2-oxopentanoic acid + L-Glutamate (R02199, EC 2.6.1.42). Catalysed by branched-chain amino acid aminotransferase: BV494_17670.

## Histidine biosynthesis, PRPP => histidine (module M00026, complete in this genome)
(1) 5-Phospho-alpha-D-ribose 1-diphosphate <=> 1-(5-Phospho-D-ribosyl)-ATP. 1-(5-Phospho-D-ribosyl)-ATP + Diphosphate <=> ATP + 5-Phospho-alpha-D-ribose 1-diphosphate (R01071, EC 2.4.2.17). Catalysed by ATP phosphoribosyltransferase: BV494_08065.
(2) 1-(5-Phospho-D-ribosyl)-ATP <=> Phosphoribosyl-AMP. 1-(5-Phospho-D-ribosyl)-ATP + H2O <=> Phosphoribosyl-AMP + Diphosphate (R04035, EC 3.6.1.31). Catalysed by phosphoribosyl-AMP cyclohydrolase / phosphoribosyl-ATP pyrophosphohydrolase: BV494_08100.
(3) Phosphoribosyl-AMP <=> 5-(5-Phospho-D-ribosylaminoformimino)-1-(5-phosphoribosyl)-imidazole-4-carboxamide. Phosphoribosyl-AMP + H2O <=> 5-(5-Phospho-D-ribosylaminoformimino)-1-(5-phosphoribosyl)-imidazole-4-carboxamide (R04037, EC 3.5.4.19). Catalysed by phosphoribosyl-AMP cyclohydrolase / phosphoribosyl-ATP pyrophosphohydrolase: BV494_08100.
(4) 5-(5-Phospho-D-ribosylaminoformimino)-1-(5-phosphoribosyl)-imidazole-4-carboxamide <=> N-(5'-Phospho-D-1'-ribulosylformimino)-5-amino-1-(5''-phospho-D-ribosyl)-4-imidazolecarboxamide (R04640, EC 5.3.1.16). Catalysed by phosphoribosylformimino-5-aminoimidazole carboxamide ribotide isomerase: BV494_08090.
(5) N-(5'-Phospho-D-1'-ribulosylformimino)-5-amino-1-(5''-phospho-D-ribosyl)-4-imidazolecarboxamide <=> D-erythro-1-(Imidazol-4-yl)glycerol 3-phosphate. N-(5'-Phospho-D-1'-ribulosylformimino)-5-amino-1-(5''-phospho-D-ribosyl)-4-imidazolecarboxamide + L-Glutamine <=> D-erythro-1-(Imidazol-4-yl)glycerol 3-phosphate + 1-(5'-Phosphoribosyl)-5-amino-4-imidazolecarboxamide + L-Glutamate (R04558, EC 4.3.2.10). Catalysed by imidazole glycerol-phosphate synthase subunit HisF: BV494_08095; imidazole glycerol-phosphate synthase subunit HisH: BV494_08085.
(6) D-erythro-1-(Imidazol-4-yl)glycerol 3-phosphate <=> 3-(Imidazol-4-yl)-2-oxopropyl phosphate. D-erythro-1-(Imidazol-4-yl)glycerol 3-phosphate <=> 3-(Imidazol-4-yl)-2-oxopropyl phosphate + H2O (R03457, EC 4.2.1.19). Catalysed by imidazoleglycerol-phosphate dehydratase / histidinol-phosphatase: BV494_08080.
(7) 3-(Imidazol-4-yl)-2-oxopropyl phosphate <=> L-Histidinol phosphate. L-Histidinol phosphate + 2-Oxoglutarate <=> 3-(Imidazol-4-yl)-2-oxopropyl phosphate + L-Glutamate (R03243, EC 2.6.1.9). Catalysed by histidinol-phosphate aminotransferase: BV494_06245, BV494_08075.
(8) L-Histidinol phosphate <=> L-Histidinol. L-Histidinol phosphate + H2O <=> L-Histidinol + Orthophosphate (R03013, EC 3.1.3.15). Catalysed by imidazoleglycerol-phosphate dehydratase / histidinol-phosphatase: BV494_08080.
(9) L-Histidinol <=> L-Histidinal. L-Histidinol + NAD+ <=> L-Histidinal + NADH + H+ (R03012, EC 1.1.1.23). Catalysed by histidinol dehydrogenase: BV494_06220, BV494_08070.
(10) L-Histidinal <=> L-Histidine. L-Histidinal + H2O + NAD+ <=> L-Histidine + NADH + H+ (R01163, EC 1.1.1.23). Catalysed by histidinol dehydrogenase: BV494_06220, BV494_08070.

## KDO2-lipid A biosynthesis, Raetz pathway, LpxL-LpxM type (module M00060, complete in this genome)
(1) UDP-N-acetyl-alpha-D-glucosamine <=> UDP-3-O-(3-hydroxytetradecanoyl)-N-acetylglucosamine. (3R)-3-Hydroxytetradecanoyl-[acyl-carrier protein] + UDP-N-acetyl-alpha-D-glucosamine <=> Acyl-carrier protein + UDP-3-O-(3-hydroxytetradecanoyl)-N-acetylglucosamine (R04567, EC 2.3.1.129). Catalysed by UDP-N-acetylglucosamine acyltransferase: BV494_04165, BV494_21330.
(2) UDP-3-O-(3-hydroxytetradecanoyl)-N-acetylglucosamine <=> UDP-3-O-(3-hydroxytetradecanoyl)-D-glucosamine. UDP-3-O-(3-hydroxytetradecanoyl)-N-acetylglucosamine + H2O <=> UDP-3-O-(3-hydroxytetradecanoyl)-D-glucosamine + Acetate (R04587, EC 3.5.1.108). Catalysed by UDP-3-O-[3-hydroxymyristoyl] N-acetylglucosamine deacetylase: BV494_13410.
(3) UDP-3-O-(3-hydroxytetradecanoyl)-D-glucosamine <=> UDP-2,3-bis(3-hydroxytetradecanoyl)glucosamine. UDP-3-O-(3-hydroxytetradecanoyl)-D-glucosamine + (3R)-3-Hydroxytetradecanoyl-[acyl-carrier protein] <=> UDP-2,3-bis(3-hydroxytetradecanoyl)glucosamine + Acyl-carrier protein (R04550, EC 2.3.1.191). Catalysed by UDP-3-O-[3-hydroxymyristoyl] glucosamine N-acyltransferase: lpxD (BV494_21320).
(4) UDP-2,3-bis(3-hydroxytetradecanoyl)glucosamine <=> Lipid X. UDP-2,3-bis(3-hydroxytetradecanoyl)glucosamine + H2O <=> UMP + Lipid X (R04549, EC 3.6.1.54). Catalysed by UDP-2,3-diacylglucosamine hydrolase: BV494_11530.
(5) UDP-2,3-bis(3-hydroxytetradecanoyl)glucosamine + Lipid X <=> Lipid A disaccharide. UDP-2,3-bis(3-hydroxytetradecanoyl)glucosamine + Lipid X <=> UDP + Lipid A disaccharide (R04606, EC 2.4.1.182). Catalysed by lipid-A-disaccharide synthase: BV494_21335.
